One subsystem of Clostridium ljungdahlii DSM 13528 (ThierryMondeel/BST_2017_Gear-shifting), a genome-scale metabolic model of Clostridium ljungdahlii DSM 13528: 7 reactions and 7 genes.

reaction | equation | compartment | EC | gene rule | PMID
Precorrin-6Y C5,15-methyltransferase (decarboxylating) | 2 S-Adenosyl-L-methionine + Cobalt-dihydro-precorrin 6 => 2 S-Adenosyl-L-homocysteine + CO2 + Cobalt-precorrin 8 + H+ | cytosol | 2.1.1.132 | CLJU_RS15725 and CLJU_RS15720 | -
Oxygen Independent coproporphyrinogen-III oxidase | 2 S-Adenosyl-L-methionine + Coproporphyrinogen III + 2 Ferredoxin (oxidized form 4:2) + 2 Nicotinamide adenine dinucleotide phosphate - reduced => 2 CO2 + 2 5'-Deoxyadenosine + 2 Ferredoxin (reduced form 4:2) + 2 H+ + 2 L-Methionine + 2 Nicotinamide adenine dinucleotide phosphate + Protoporphyrinogen IX | cytosol | - | CLJU_RS03910 | -
Precorrin-3B C17-methyltransferase | S-Adenosyl-L-methionine + Precorrin 3B => S-Adenosyl-L-homocysteine + 3 H+ + Precorrin 4 | cytosol | 2.1.1.131 | CLJU_RS15700 | -
Precorrin-4 C11-methyltransferase | S-Adenosyl-L-methionine + Precorrin 4 => S-Adenosyl-L-homocysteine + H+ + Precorrin 5 | cytosol | 2.1.1.133 | cbiF [CLJU_RS15710] | -
Precorrin-2 C20-methyltransferase | S-Adenosyl-L-methionine + Dihydrosirohydrochlorin => S-Adenosyl-L-homocysteine + H+ + Precorrin 3 A | cytosol | 2.1.1.130 | CLJU_RS15715 | -
Precorrin-6A reductase | H+ + Nicotinamide adenine dinucleotide phosphate - reduced + Precorrin 6A => Nicotinamide adenine dinucleotide phosphate + Precorrin 6B | cytosol | 1.3.1.54 | CLJU_RS15690 | -
Precorrin-6Y C5,15-methyltransferase (decarboxylating) | 2 S-Adenosyl-L-methionine + Precorrin 6B => 2 S-Adenosyl-L-homocysteine + CO2 + 2 H+ + Precorrin 8 | cytosol | 2.1.1.132 | CLJU_RS15725 and CLJU_RS15720 | -

Subsystem: Porphyrin and chlorophyll metabolism